One subsystem of creinhardtii_no_underscores (svooss/iSO1949_N_oceanica-GEM), a genome-scale metabolic model of Chlamydomonas reinhardtii: 26 reactions and 17 genes.

1. 5-Amino-2-oxopentanoate:2-oxoglutarate aminotransferase, chloroplast, EC 2.6.1.9
   L-Histidinol phosphate + 2-Oxoglutarate ⇌ 3-(Imidazol-4-yl)-2-oxopropyl phosphate + L-Glutamate  (chloroplast)
   Genes: Cre16.g672385.t1.1

2. 1-(5-phospho-D-ribosyl)-ATP:diphosphate phospho-alpha-D-ribosyl-transferase
   5-Phospho-alpha-D-ribose 1-diphosphate + ATP → 1-(5-Phosphoribosyl)-ATP + Diphosphate  (cytosol)
   Genes: Cre09.g410650.t1.2 or Cre09.g410650.t2.1 or Cre09.g410650.t3.1

3. phosphoribosyl-ATP diphosphatase, cytosol
   1-(5-Phosphoribosyl)-ATP + H2O → 1-(5-Phosphoribosyl)-AMP + Diphosphate + H+  (cytosol)
   Genes: Cre13.g576650.t1.2

4. phosphoribosyl-AMP cyclohydrolase, cytosol
   1-(5-Phosphoribosyl)-AMP + H2O → 1-(5-Phosphoribosyl)-5-[(5-phosphoribosylamino)methylideneamino]imidazole-4-carboxamide  (cytosol)
   Genes: Cre13.g576650.t1.2

5. 1-(5-phosphoribosyl)-5-[(5-phosphoribosylamino)methylideneamino]imidazole-4-carboxamide isomerase, cytosol
   1-(5-Phosphoribosyl)-5-[(5-phosphoribosylamino)methylideneamino]imidazole-4-carboxamide → 5-[(5-phospho-1-deoxyribulos-1-ylamino)methylideneamino]-1-(5-phosphoribosyl)imidazole-4-carboxamide  (cytosol)
   Genes: Cre11.g481500.t1.2 or Cre12.g495300.t1.2

6. imizadole glycerol phosphate synthase, cytosol
   5-[(5-phospho-1-deoxyribulos-1-ylamino)methylideneamino]-1-(5-phosphoribosyl)imidazole-4-carboxamide + L-Glutamine → D-erythro-1-(Imidazol-4-yl)glycerol 3-phosphate + 5-Amino-1-(5-Phospho-D-ribosyl)imidazole-4-carboxamide + L-Glutamate + H+  (cytosol)
   Genes: Cre11.g481500.t1.2

7. imidazoleglycerol-phosphate dehydratase, cytosol
   D-erythro-1-(Imidazol-4-yl)glycerol 3-phosphate → 3-(Imidazol-4-yl)-2-oxopropyl phosphate + H2O  (cytosol)
   Genes: Cre02.g103850.t1.2

8. 5-Amino-2-oxopentanoate:2-oxoglutarate aminotransferase, cytosol
   L-Histidinol phosphate + 2-Oxoglutarate ⇌ 3-(Imidazol-4-yl)-2-oxopropyl phosphate + L-Glutamate  (cytosol)
   Genes: Cre16.g672385.t1.1

9. histidinol-phosphatase, cytosol, EC 3.1.3.15
   L-Histidinol phosphate + H2O + H+ → L-Histidinol + Phosphate  (cytosol)

10. histidinol dehydrogenase, cytosol, EC 1.1.1.23
   L-Histidinol + 2 NAD+ + H2O → L-Histidine + 2 NADH + 4 H+  (cytosol)
   Genes: Cre02.g077350.t1.2

11. histidine decarboxylase, EC 4.1.1.22, 4.1.1.28
   L-Histidine + 2 H+ → Histamine + CO2  (cytosol)
   Genes: Cre01.g038250.t1.2

12. amine oxidase, EC 1.4.3.22, 1.4.3.6
   Histamine + O2 + H2O → Imidazole-4-acetaldehyde + Ammonium + Hydrogen peroxide + H+  (cytosol)
   Genes: Cre13.g572750.t1.1 or Cre13.g572750.t2.1 or Cre13.g572750.t3.1

13. aldehyde dehydrogenase (NAD+), Imidazole-4-acetate forming
   Imidazole-4-acetaldehyde + NAD+ + H2O → Imidazole-4-acetate + NADH + 2 H+  (cytosol)
   Genes: Cre12.g500150.t1.1

14. histidine---tRNA ligase
   ATP + L-Histidine + tRNA(His) → AMP + Diphosphate + L-Histidyl-tRNA(His) + H+  (cytosol)
   Genes: Cre02.g142352.t1.1

15. Histidine-tRNA aminoacylhydrolase
   L-Histidyl-tRNA(His) + H2O → L-Histidine + tRNA(His)  (cytosol)
   Genes: Cre17.g747297.t1.1 or Cre02.g076600.t1.2

16. histidase
   L-Histidine → Urocanate + Ammonium  (cytosol)

17. urocanase, EC 4.2.1.49
   Urocanate + H2O → 4-Imidazolone-5-propanoate + H+  (cytosol)

18. 4-oxoglutaramate generation (non-enzymatic)
   4-Imidazolone-5-propanoate + 2 NAD+ + 3 H2O + H+ → 4-oxoglutaramate + Formate + Ammonium + 2 NADH  (cytosol)

19. Hydrolysis (non-enzymatic)
   4-oxoglutaramate + H2O → 2-Oxoglutarate + Ammonium  (cytosol)

20. histidinol-phosphatase, chloroplast, EC 3.1.3.15
   L-Histidinol phosphate + H2O → L-Histidinol + Phosphate  (chloroplast)

21. histidinol dehydrogenase, chloroplast, EC 1.1.1.23
   L-Histidinol + 2 NAD+ + H2O → L-Histidine + 2 NADH + 3 H+  (chloroplast)
   Genes: Cre02.g077350.t1.2

22. phosphoribosyl-ATP diphosphatase, chloroplast, EC 3.6.1.31
   1-(5-Phosphoribosyl)-ATP + H2O → 1-(5-Phosphoribosyl)-AMP + Diphosphate + 4 H+  (chloroplast)
   Genes: Cre13.g576650.t1.2

23. phosphoribosyl-AMP cyclohydrolase, chloroplast, EC 3.5.4.19
   1-(5-Phosphoribosyl)-AMP + H2O → 1-(5-Phosphoribosyl)-5-[(5-phosphoribosylamino)methylideneamino]imidazole-4-carboxamide  (chloroplast)
   Genes: Cre13.g576650.t1.2

24. 1-(5-phosphoribosyl)-5-[(5-phosphoribosylamino)methylideneamino]imidazole-4-carboxamide isomerase, chloroplast, EC 5.3.1.16
   1-(5-Phosphoribosyl)-5-[(5-phosphoribosylamino)methylideneamino]imidazole-4-carboxamide → 5-[(5-phospho-1-deoxyribulos-1-ylamino)methylideneamino]-1-(5-phosphoribosyl)imidazole-4-carboxamide  (chloroplast)
   Genes: Cre11.g481500.t1.2 or Cre12.g495300.t1.2

25. imizadole glycerol phosphate synthase, chloroplast, EC 2.4.2.-, 4.1.3.-, 4.3.2.
   5-[(5-phospho-1-deoxyribulos-1-ylamino)methylideneamino]-1-(5-phosphoribosyl)imidazole-4-carboxamide + L-Glutamine → D-erythro-1-(Imidazol-4-yl)glycerol 3-phosphate + 5-Amino-1-(5-Phospho-D-ribosyl)imidazole-4-carboxamide + L-Glutamate + H+  (chloroplast)
   Genes: Cre11.g481500.t1.2

26. imidazoleglycerol-phosphate dehydratase, chloroplast, EC 4.2.1.19
   D-erythro-1-(Imidazol-4-yl)glycerol 3-phosphate → 3-(Imidazol-4-yl)-2-oxopropyl phosphate + H2O  (chloroplast)
   Genes: Cre02.g103850.t1.2

Subsystem: Histidine metabolism